One subsystem of TparvaMuguga (maureencarey/paradigm), a genome-scale metabolic model of an organism or community that the file does not name: 12 reactions and 4 genes.
The model file names no subsystems; reactions are grouped by the subsystem or pathway that their identifiers have in BiGG, VMH, KEGG or MetaCyc, so a group may be only a fragment of its pathway.

1. Fatty acid synthase  n C80   lumped reaction, EC 2.3.1.85
   Acetyl-CoA + 8 H+ + 3 Malonyl CoA C24H33N7O19P3S + 6 NADPH -> 3 CO2 + 4 CoA + 2 H2O + 6 NADP+ + Octanoate (n-C8:0)  (cytosol)
   Genes: TP01_0067-t26_1-p1

2. Fatty acid synthase  n C100, EC 2.3.1.85
   3 H+ + Malonyl CoA C24H33N7O19P3S + 2 NADPH + Octanoate (n-C8:0) -> CO2 + CoA + Decanoate (n-C10:0) + H2O + 2 NADP+  (cytosol)
   Genes: TP01_0067-t26_1-p1

3. Fatty acid synthase  n C120, EC 2.3.1.85
   Decanoate (n-C10:0) + 3 H+ + Malonyl CoA C24H33N7O19P3S + 2 NADPH -> CO2 + CoA + Dodecanoate (n-C12:0) + H2O + 2 NADP+  (cytosol)
   Genes: TP01_0067-t26_1-p1

4. Fatty acid synthase  n C140, EC 2.3.1.85
   Dodecanoate (n-C12:0) + 3 H+ + Malonyl CoA C24H33N7O19P3S + 2 NADPH -> CO2 + CoA + H2O + 2 NADP+ + Tetradecanoate (n-C14:0)  (cytosol)
   Genes: TP01_0067-t26_1-p1

5. Fatty acid synthase  n C160, EC 2.3.1.85
   3 H+ + Malonyl CoA C24H33N7O19P3S + 2 NADPH + Tetradecanoate (n-C14:0) -> CO2 + CoA + H2O + Hexadecanoate (n-C16:0) + 2 NADP+  (cytosol)
   Genes: TP01_0067-t26_1-p1

6. Fatty acid synthase  n C180, EC 2.3.1.85
   3 H+ + Hexadecanoate (n-C16:0) + Malonyl CoA C24H33N7O19P3S + 2 NADPH -> CO2 + CoA + H2O + 2 NADP+ + Octadecanoate (n-C18:0)  (cytosol)
   Genes: TP01_0067-t26_1-p1

7. Fatty acid synthase  n C240   lumped reaction
   9 H+ + 3 Malonyl CoA C24H33N7O19P3S + 6 NADPH + Octadecanoate (n-C18:0) -> 3 CO2 + 3 CoA + 3 H2O + 6 NADP+ + Tetracosanoate n C240  (cytosol)
   Genes: TP03_0656-t26_1-p1

8. Fatty acid synthase  n C260
   3 H+ + Malonyl CoA C24H33N7O19P3S + 2 NADPH + Tetracosanoate n C240 -> CO2 + CoA + H2O + Hexacosanoate n C260 + 2 NADP+  (cytosol)
   Genes: TP03_0656-t26_1-p1

9. Long-Chain-Fatty-Acid Coenzyme A Ligase
   ATP + CoA + Dodecanoate (n-C12:0) -> AMP + Dodecanoyl-CoA (n-C12:0CoA) + Diphosphate  (cytosol)

10. Coniferonic acid:CoA ligase (AMP-forming)
   ATP + Coniferonic acid (18:4(5Z,9Z,12Z,15Z)) + CoA -> AMP + Coniferonyl-coa + H+ + Diphosphate  (cytosol)
   Genes: TP01_0119-t26_1-p1 or TP01_0520-t26_1-p1

11. Fatty acid  CoA ligase  tetradecenoate, EC 6.2.1.3
   ATP + CoA + Tetradecenoate (n-C14:1) -> AMP + Diphosphate + Tetradecenoyl-CoA (n-C14:1CoA)  (cytosol)
   Genes: TP01_0520-t26_1-p1

12. Pinolenic acid:CoA ligase (AMP-forming)
   ATP + CoA + Pinolenic acid (18:3(5Z,9Z,12Z)) -> AMP + Pinolenyl-coa + Diphosphate  (cytosol)
   Genes: TP01_0119-t26_1-p1 or TP01_0520-t26_1-p1

Subsystem: Fatty Acid Metabolism